# 1,6-Anhydro-N-acetylmuramic Acid Recycling (SMP0708500)

Organism: Erwinia billingiae Eb661
Category: Metabolite Pathway / Metabolic
Propagated by homology from SMP0002076

## Summary
Most bacteria, including Escherichia coli, are composed of murein which protects and stabilizes the cell wall. Over half of the murein is broken down by Escherichia coli and recycled for the next generation. The main muropeptide is GlcNAc-anhydro-N-acetylmuramic acid (anhMurNAc)-l-Ala-γ-d-Glu-meso-Dap-d-Ala which enters the cytoplasm by AmpG protein. The peptide is then released from the muropeptide. 1,6-Anhydro-N-acetylmuramic acid (anhMurNAc) is recycled by its conversion to N-acetylglucosamine-phosphate (GlcNAc-P). The sugar is phosphorylated by anhydro-N-acetylmuramic acid kinase (AnmK) to produce MurNAc-P. Etherase cleaves MurNAc-P to produce N-acetyl-D-glucosamine 6-phosphate. The product can undergo further degradation or be recycled into peptidoglycan monomers. The pathway's final product is a peptidoglycan biosynthesis precursor, UDP-N-acetyl-α-D-muramate. The enzyme muropeptide ligase (mpl), attaches the recovered Ala-Glu-DAP tripeptide to the precursor UDP-N-acetyl-α-D-muramate to return to the peptide to the peptidoglycan biosynthetic pathway to synthesize the cell wall.